One subsystem of AGORA2 Streptococcus pneumoniae SP18 BS74, a genome-scale metabolic model of Streptococcus pneumoniae SP18 BS74, version 2.01: 6 reactions and 4 genes.

- L-arabinitol + Nicotinamide adenine dinucleotide phosphate <-> L-arabinose + proton + Nicotinamide adenine dinucleotide phosphate - reduced in the cytosol. L-arabinitol:NADP oxidoreductase (EC 1.1.1.21), encoded by CGSSP18BS74_RS23475.
- L-arabinose <-> L-Ribulose in the cytosol. L-arabinose isomerase (EC 5.3.1.4), no gene assigned.
- 2-Dehydro-3-deoxy-D-gluconate + ATP -> 2-Dehydro-3-deoxy-D-gluconate 6-phosphate + ADP + proton in the cytosol. 2-dehydro-3-deoxygluconokinase (EC 2.7.1.178, 2.7.1.45), encoded by CGSSP18BS74_RS15020.
- L-Ribulose 5-phosphate <-> L-Xylulose 5-phosphate in the cytosol. L-ribulose-5-phosphate 3-epimerase (EC 5.1.3.22, 5.-.-.-), encoded by 406561.5.1749_38.peg.
- L-Ribulose 5-phosphate <-> D-xylulose 5-phosphate(2-) in the cytosol. L-ribulose-phosphate 4-epimerase (EC 5.1.3.4), encoded by CGSSP18BS74_RS22490.
- aldehydo-D-xylose <-> D-xylulose in the cytosol. xylose isomerase (EC 5.3.1.5), no gene assigned.

Genes: CGSSP18BS74_RS23475, CGSSP18BS74_RS15020, 406561.5.1749_38.peg, CGSSP18BS74_RS22490

Subsystem: Pentose and glucuronate interconversions